Latilactobacillus_sakei_ELA214391_testmultiplegenomes (TheMEMOLab/SalmonMicrobialGenomeAtlas_SMGA): Glycerophospholipid metabolism
Organism: Latilactobacillus sakei
6 reactions and 8 genes.
The model file names no subsystems; reactions are grouped by the subsystem or pathway that their identifiers have in BiGG, VMH, KEGG or MetaCyc, so a group may be only a fragment of its pathway.

- H2O + Sn-Glycero-3-phosphocholine → H+ + Glycerol 3-phosphate + Choline in the cytosol. sn Glycero 3 phosphocholine glycerophosphohydrolase (EC 3.1.4.2, 3.1.4.46), encoded by Latilactobacillus_sakei_ELA214391__testmultiplegenomes.RAST.CDS.278 or Latilactobacillus_sakei_ELA214391__testmultiplegenomes.RAST.CDS.279 or Latilactobacillus_sakei_ELA214391__testmultiplegenomes.RAST.CDS.613 or Latilactobacillus_sakei_ELA214391__testmultiplegenomes.RAST.CDS.457.
- NAD+ + Glycerol 3-phosphate ⇌ H+ + NADH + Dihydroxyacetone phosphate in the cytosol. sn Glycerol 3 phosphate NAD plus 2 oxidoreductase (EC 1.1.1.8, 1.1.1.94), encoded by Latilactobacillus_sakei_ELA214391__testmultiplegenomes.RAST.CDS.543.
- NADP+ + Glycerol 3-phosphate ⇌ H+ + NADPH + Dihydroxyacetone phosphate in the cytosol. sn Glycerol 3 phosphate NADP plus 2 oxidoreductase (EC 1.1.1.94), encoded by Latilactobacillus_sakei_ELA214391__testmultiplegenomes.RAST.CDS.543.
- H+ + FAD + Glycerol 3-phosphate ⇌ Dihydroxyacetone phosphate + FADH2 in the cytosol. sn Glycerol 3 phosphate acceptor 2 oxidoreductase (EC 1.1.5.3, 1.1.99.5), encoded by Latilactobacillus_sakei_ELA214391__testmultiplegenomes.RAST.CDS.718.
- CTP + Glycerol 3-phosphate → Diphosphate + CDPglycerol in the cytosol. CTP sn glycerol 3 phosphate cytidylyltransferase (EC 2.7.7.39), encoded by Latilactobacillus_sakei_ELA214391__testmultiplegenomes.RAST.CDS.1614 or Latilactobacillus_sakei_ELA214391__testmultiplegenomes.RAST.CDS.1690.
- H2O + Sn-Glycero-3-phosphoethanolamine → H+ + Glycerol 3-phosphate + Ethanolamine in the cytosol. sn Glycero 3 phosphoethanolamine glycerophosphohydrolase (EC 3.1.4.2, 3.1.4.46), encoded by Latilactobacillus_sakei_ELA214391__testmultiplegenomes.RAST.CDS.278 or Latilactobacillus_sakei_ELA214391__testmultiplegenomes.RAST.CDS.279 or Latilactobacillus_sakei_ELA214391__testmultiplegenomes.RAST.CDS.613 or Latilactobacillus_sakei_ELA214391__testmultiplegenomes.RAST.CDS.457.

Genes: Latilactobacillus_sakei_ELA214391__testmultiplegenomes.RAST.CDS.543, Latilactobacillus_sakei_ELA214391__testmultiplegenomes.RAST.CDS.718, Latilactobacillus_sakei_ELA214391__testmultiplegenomes.RAST.CDS.1614, Latilactobacillus_sakei_ELA214391__testmultiplegenomes.RAST.CDS.1690, Latilactobacillus_sakei_ELA214391__testmultiplegenomes.RAST.CDS.278, Latilactobacillus_sakei_ELA214391__testmultiplegenomes.RAST.CDS.279, Latilactobacillus_sakei_ELA214391__testmultiplegenomes.RAST.CDS.613, Latilactobacillus_sakei_ELA214391__testmultiplegenomes.RAST.CDS.457